One subsystem of LPlantarum (Anna-cell/mimeco), a genome-scale metabolic model of an organism or community that the file does not name: 19 reactions and 6 genes.

1. diphosphate:D-fructose-6-phosphate 1-phosphotransferase, EC 2.7.1.90
   PPi + D-fructose-6-phosphate -> Phosphate + H+ + D-fructose-1,6-bisphosphate  (cytosol)
   Genes: WP_003640604.1

2. D-fructose-1,6-bisphosphate D-glyceraldehyde-3-phosphate-lyase (glycerone-phosphate-forming), EC 4.1.2.13, 4.1.2.7
   D-fructose-1,6-bisphosphate <-> Glycerone-phosphate + Glyceraldehyde3-phosphate  (cytosol)
   Genes: WP_003641904.1

3. Sedoheptulose 1,7-bisphosphate D-glyceraldehyde-3-phosphate-lyase, EC 4.1.2.13, 4.1.2.7
   Sedoheptulose 1,7-bisphosphate <-> Glycerone-phosphate + D-Erythrose4-phosphate  (cytosol)
   Genes: WP_003641904.1

4. D-Fructose 1-phosphate D-glyceraldehyde-3-phosphate-lyase, EC 4.1.2.13, 4.1.2.7
   D-fructose-1-phosphate <-> Glycerone-phosphate + D-Glyceraldehyde  (cytosol)
   Genes: WP_003641904.1

5. beta-D-fructose-1,6-bisphosphate D-glyceraldehyde-3-phosphate-lyase (glycerone-phosphate-forming), EC 4.1.2.13, 4.1.2.7
   1,6-di-O-phosphonato-beta-D-fructofuranose <-> Glycerone-phosphate + Glyceraldehyde3-phosphate  (cytosol)
   Genes: WP_003641904.1

6. D-Fructose 6-phosphate:D-glyceraldehyde-3-phosphate glycolaldehyde transferase, EC 2.2.1.1
   D-fructose-6-phosphate + Glyceraldehyde3-phosphate <-> D-Xylulose5-phosphate + D-Erythrose4-phosphate  (cytosol)
   Genes: WP_013356049.1 or WP_022638291.1

7. D-Ribulose-5-phosphate 3-epimerase, EC 5.1.3.1
   D-Ribulose5-phosphate <-> D-Xylulose5-phosphate  (cytosol)
   Genes: WP_003640370.1

8. Sedoheptulose-7-phosphate:D-glyceraldehyde-3-phosphate glycolaldehyde transferase, EC 2.2.1.1
   Glyceraldehyde3-phosphate + Sedoheptulose7-phosphate <-> ribose-5-phosphate + D-Xylulose5-phosphate  (cytosol)
   Genes: WP_013356049.1 or WP_022638291.1

9. D-ribose-5-phosphate aldose-ketose-isomerase, EC 5.3.1.6
   ribose-5-phosphate <-> D-Ribulose5-phosphate  (cytosol)
   Genes: WP_003640926.1

10. D-ribose-5-phosphate aldose-ketose-isomerase, EC 5.3.1.6
   alpha-D-Ribose 5-phosphate <-> D-Ribulose5-phosphate  (cytosol)
   Genes: WP_003640926.1

11. sedoheptulose-7-phosphate:D-glyceraldehyde-3-phosphate glycolaldehydetransferase, EC 2.2.1.1
   ribose-5-phosphate + Aminofructose 6-phosphate <-> Sedoheptulose7-phosphate + Iminoerythrose 4-phosphate  (cytosol)
   Genes: WP_013356049.1 or WP_022638291.1

12. D-Sedoheptulose-7-phosphate:thiamin diphosphate glycolaldehydetransferase, EC 2.2.1.1
   TPP + Sedoheptulose7-phosphate <-> ribose-5-phosphate + 2-(1,2-Dihydroxyethyl)-TPP  (cytosol)
   Genes: WP_013356049.1 or WP_022638291.1

13. D-xylulose-5-phosphate:thiamin diphosphate glycolaldehydetransferase, EC 2.2.1.1
   TPP + D-Xylulose5-phosphate <-> Glyceraldehyde3-phosphate + 2-(1,2-Dihydroxyethyl)-TPP  (cytosol)
   Genes: WP_013356049.1 or WP_022638291.1

14. Sedoheptulose-7-phosphate:D-glyceraldehyde-3-phosphate glycolaldehyde transferase, EC 2.2.1.1
   Glyceraldehyde3-phosphate + Sedoheptulose7-phosphate <-> D-Xylulose5-phosphate + alpha-D-Ribose 5-phosphate  (cytosol)
   Genes: WP_013356049.1 or WP_022638291.1

15. beta-D-Fructose 6-phosphate:D-glyceraldehyde-3-phosphate glycolaldehyde transferase, EC 2.2.1.1
   Glyceraldehyde3-phosphate + 6-O-phosphonato-beta-D-fructofuranose <-> D-Xylulose5-phosphate + D-Erythrose4-phosphate  (cytosol)
   Genes: WP_013356049.1 or WP_022638291.1

16. sedoheptulose-7-phosphate:D-glyceraldehyde-3-phosphate glycolaldehydetransferase, EC 2.2.1.1
   Aminofructose 6-phosphate + alpha-D-Ribose 5-phosphate <-> Sedoheptulose7-phosphate + Iminoerythrose 4-phosphate  (cytosol)
   Genes: WP_013356049.1 or WP_022638291.1

17. D-Sedoheptulose-7-phosphate:thiamin diphosphate glycolaldehydetransferase, EC 2.2.1.1
   TPP + Sedoheptulose7-phosphate <-> 2-(1,2-Dihydroxyethyl)-TPP + alpha-D-Ribose 5-phosphate  (cytosol)
   Genes: WP_013356049.1 or WP_022638291.1

18. diphosphate:beta-D-fructose-6-phosphate 1-phosphotransferase, EC 2.7.1.90
   PPi + 6-O-phosphonato-beta-D-fructofuranose -> Phosphate + H+ + 1,6-di-O-phosphonato-beta-D-fructofuranose  (cytosol)
   Genes: WP_003640604.1

19. Ribulose Phosphate 3 Epimerase, EC 5.1.3.1
   L-ribulose-5-phosphate <-> L-Xylulose 5-phosphate  (cytosol)
   Genes: WP_003640370.1

Genes: WP_003640604.1, WP_003640926.1, WP_013356049.1, WP_022638291.1, WP_003641904.1, WP_003640370.1

Subsystem: pentose phosphate pathway (non-oxidative branch) II